Path2Models BMID000000140491: D-Glutamine and D-glutamate metabolism
Organism: Streptococcus pneumoniae serotype 2 (strain D39 / NCTC 7466)
6 reactions and 12 genes.
The model assigns no subsystems; reactions are grouped by the KEGG pathway of their KEGG reaction, so a group may be only a fragment of its pathway. Arrows are two-way because the pipeline did not curate directions.

- H(+) + ADP + phosphate + UDP-N-acetylmuramoyl-L-alanyl-D-glutamate(4-) <-> UDP-N-acetylmuramoyl-L-alaninate(3-) + ATP + D-glutamate in the intracellular. UDP-N-acetylmuramoyl-L-alanine:D-glutamate ligase(ADP-forming) (EC 6.3.2.9), encoded by SPD_0598 or MetaCyc_GIX6_598_MONOMER.
- L-glutamate <-> D-glutamate in the intracellular. glutamate racemase (EC 5.1.1.3), encoded by SPD_1661 or MetaCyc_GIX6_1661_MONOMER.
- H(+) + UDP-N-acetylmuramoyl-L-alaninate(3-) + ADP + phosphate <-> ATP + L-alanine zwitterion + UDP-N-acetyl-alpha-D-muramate in the intracellular. UDP-N-acetylmuramate:L-alanine ligase (ADP-forming) (EC 6.3.2.8), encoded by SPD_1349 or MetaCyc_GIX6_1349_MONOMER.
- H2O + L-glutamine zwitterion <-> NH4(+) + L-glutamate in the intracellular. L-Glutamine amidohydrolase (EC 1.4.1.13, 1.4.7.1, 3.5.1.2, 3.5.1.38, 4.3.3.6, 6.3.5.4, 6.3.5.5), encoded by SPD_0448 or MetaCyc_GIX6_1297_MONOMER or MetaCyc_GIX6_1131_MONOMER or MetaCyc_GIX6_1132_MONOMER.
- H2O + NADP(+) + L-glutamate <-> H(+) + NH4(+) + 2-oxoglutarate + NADPH in the intracellular. L-Glutamate:NADP+ oxidoreductase (deaminating) (EC 1.4.1.13, 1.4.1.2, 1.4.1.3, 1.4.1.4), encoded by SPD_1158 or MetaCyc_GIX6_1158_MONOMER.
- H2O + NAD(+) + L-glutamate <-> H(+) + NADH(2-) + NH4(+) + 2-oxoglutarate in the intracellular. L-glutamate:NAD+ oxidoreductase (deaminating) (EC 1.4.1.2, 1.4.1.3, 1.4.1.4), encoded by SPD_1158.